Cardiolipin Biosynthesis CL(i-12:0/i-12:0/15:0/a-15:0) (SMP0553830)

Organism: Bos taurus
Category: Metabolite Pathway / Metabolic
Propagated by homology from SMP0375874

Reactions among these elements
1. Dihydroxyacetone phosphate + NADH => Glycerol 3-phosphate + NAD; enzyme: Glycerol-3-phosphate dehydrogenase [NAD(+)], cytoplasmic (GPD1)
2. Isododecanoyl-CoA + Glycerol 3-phosphate => Coenzyme A + LysoPA(i-12:0/0:0); enzyme: Glycerol-3-phosphate acyltransferase
3. LysoPA(i-12:0/0:0) + Isododecanoyl-CoA => PA(i-12:0/i-12:0) + Coenzyme A; enzyme: 1-Acyl-sn-glycerol-3-phosphate acyltransferase epsilon
4. Cytidine triphosphate + PA(i-12:0/i-12:0) => Pyrophosphate + CDP-DG(i-12:0/i-12:0); enzyme: Phosphatidate cytidylyltransferase 2
5. CDP-DG(i-12:0/i-12:0) + Glycerol 3-phosphate => PGP(i-12:0/i-12:0) + Cytidine monophosphate; enzyme: CDP-diacylglycerol--glycerol-3-phosphate 3-phosphatidyltransferase, mitochondrial

Proteins
Glycerol-3-phosphate dehydrogenase [NAD(+)], cytoplasmic (GPD1, Q5EA88); Glycerol-3-phosphate dehydrogenase [NAD(+)], cytoplasmic (GPD1, Q2HJE6); Phosphatidate cytidylyltransferase 2 (CDS2, A0JNC1); CDP-diacylglycerol--glycerol-3-phosphate 3-phosphatidyltransferase, mitochondrial (PGS1, Q2KJ28); Glycerol-3-phosphate acyltransferase; 1-Acyl-sn-glycerol-3-phosphate acyltransferase epsilon; Phosphatidylglycerophosphatase and protein-tyrosine phosphatase 1; Cardiolipin synthase

Genes in the diagram
GPAM, AGPAT4, PTPMT1, CRLS1

Metabolites
CDP-DG(i-12:0/i-12:0); Coenzyme A; Cytidine monophosphate; Cytidine triphosphate; Dihydroxyacetone phosphate; Glycerol 3-phosphate; Hydrogen Ion; Isododecanoyl-CoA; LysoPA(i-12:0/0:0); NAD; NADH; PA(i-12:0/i-12:0); PG(16:0/16:0); PGP(i-12:0/i-12:0); Phosphate; Pyrophosphate; Water

Description
Cardiolipin (CL) is an important component of the inner mitochondrial membrane where it constitutes about 20% of the total lipid composition. It is essential for the optimal function of numerous enzymes that are involved in mitochondrial energy metabolism (Wikipedia). Cardiolipin biosynthesis occurs mainly in the mitochondria, but there also exists an alternative synthesis route for CDP-diacylglycerol that takes place in the endoplasmic reticulum. This second route may supplement this pathway. All membrane-localized enzymes are coloured dark green in the image. First, dihydroxyacetone phosphate (or glycerone phosphate) from glycolysis is used by the cytosolic enzyme glycerol-3-phosphate dehydrogenase [NAD(+)] to synthesize sn-glycerol 3-phosphate. Second, the mitochondrial outer membrane enzyme glycerol-3-phosphate acyltransferase esterifies an acyl-group to the sn-1 position of sn-glycerol 3-phosphate to form 1-acyl-sn-glycerol 3-phosphate (lysophosphatidic acid or LPA). Third, the enzyme 1-acyl-sn-glycerol-3-phosphate acyltransferase converts LPA into phosphatidic acid (PA or 1,2-diacyl-sn-glycerol 3-phosphate) by esterifying an acyl-group to the sn-2 position of the glycerol backbone. PA is then transferred to the inner mitochondrial membrane to continue cardiolipin synthesis. Fourth, magnesium-dependent phosphatidate cytidylyltransferase catalyzes the conversion of PA into CDP-diacylglycerol. Fifth, CDP-diacylglycerol--glycerol-3-phosphate 3-phosphatidyltransferase synthesizes phosphatidylglycerophosphate (PGP). Sixth, phosphatidylglycerophosphatase and protein-tyrosine phosphatase dephosphorylates PGP to form phosphatidylglycerol (PG). Last, cardiolipin synthase catalyzes the synthesis of cardiolipin by transferring a phosphatidyl group from a second CDP-diacylglycerol to PG. It requires a divalent metal cation cofactor.

References
PMID 16305752, PMID 16276094, PMID 19393038